Isoquinoline alkaloid biosynthesis in Azoarcus sp. (strain BH72)
Subsystem of Path2Models BMID000000140289, a genome-scale metabolic model of Azoarcus sp. (strain BH72). It holds 5 reactions and 6 genes.
The model assigns no subsystems; reactions are grouped by the KEGG pathway of their KEGG reaction, so a group may be only a fragment of its pathway. Arrows are two-way because the pipeline did not curate directions.

reaction | equation | compartment | EC | gene rule | PMID
MNXR32524_i: L-tyrosine:2-oxoglutarate aminotransferase | 2-oxoglutarate + L-tyrosine zwitterion <=> 3-(4-hydroxyphenyl)pyruvate + L-glutamate | intracellular | 2.6.1.1, 2.6.1.5, 2.6.1.57, 2.6.1.9 | azo1069 or azo3348 or azo1610 | -
MNXR14134_i: L-Tyrosine:oxygen oxidoreductase (deaminating) | H(+) + H2O + dioxygen + L-tyrosine zwitterion <=> H(+) + NH4(+) + 3-(4-hydroxyphenyl)pyruvate + hydrogen peroxide | intracellular | 1.4.3.2 | azo1069 or azo1610 or azo3348 | -
MNXR222_i: 4-(2-Aminoethyl)-1,2-benzenediol:oxygen oxidoreductase(deaminating)(flavin-containing) | H2O + dopamine + dioxygen <=> 3,4-dihydroxyphenylacetaldehyde + NH4(+) + hydrogen peroxide | intracellular | 1.4.3.21, 1.4.3.4, 1.4.3.6, 1.4.9.2 | azo2784 or MetaCyc_GCO7_3029_MONOMER | -
MNXR56702_i: (S)-N-methylcoclaurine, NADPH:oxygen oxidoreductase (C-O phenol-coupling) | H(+) + 2 H2O + berbamuninium(2+) + NADP(+) <=> 2 H(+) + dioxygen + NADPH + (R)-N-methylcoclaurine (+1) + (S)-N-methylcoclaurinium(1+) | intracellular | 1.14.21.3 | MetaCyc_GCO7_1868_MONOMER | -
MNXR59807_i: (S)-N-Methylcoclaurine, NADPH:oxygen oxidoreductase (C-O phenol-coupling) | 2 H2O + NADP(+) + guattegaumerine <=> H(+) + dioxygen + NADPH + 2 (R)-N-methylcoclaurine (+1) | intracellular | 1.14.21.-, 1.14.21.3 | MetaCyc_GCO7_1868_MONOMER | -